# Cysteine and methionine metabolism - Helicobacter pylori oki102
KEGG pathway hpyb00270
Organism: Helicobacter pylori oki102 (Prokaryotes > Bacteria > Campylobacterota > Helicobacter)
Derived from the reference map by orthology, which does not show that the pathway is active here.
Class: Metabolism > Amino acid metabolism

Cysteine and methionine are sulfur-containing amino acids. Cysteine is synthesized from serine through different pathways in different organism groups. In bacteria and plants, cysteine is converted from serine (via acetylserine) by transfer of hydrogen sulfide. In animals, methionine-derived homocysteine is used as sulfur source and its condensation product with serine (cystathionine) is converted to cysteine. Cysteine is metabolized to pyruvate in multiple routes. Methionine is an essential amino acid, which animals cannot synthesize. In bacteria and plants, methionine is synthesized from aspartate. S-Adenosylmethionine (SAM), synthesized from methionine and ATP, is a methyl group donor in many important transfer reactions including DNA methylation for regulation of gene expression. SAM may also be used to regenerate methionine in the methionine salvage pathway.

## Cysteine biosynthesis, serine => cysteine (module M00021, complete in this genome)
(1) L-Serine <=> O-Acetyl-L-serine. L-Serine + Acetyl-CoA <=> O-Acetyl-L-serine + CoA (R00586, EC 2.3.1.30). Catalysed by serine O-acetyltransferase: HPOKI102_06410.
(2) O-Acetyl-L-serine + Hydrogen sulfide => L-Cysteine. O-Acetyl-L-serine + Hydrogen sulfide <=> L-Cysteine + Acetate (R00897, EC 2.5.1.47). Catalysed by cysteine synthase: HPOKI102_00835.

## Methionine biosynthesis, aspartate => homoserine => methionine (module M00017, partly present)
(1) L-Aspartate => 4-Phospho-L-aspartate. ATP + L-Aspartate <=> ADP + 4-Phospho-L-aspartate (R00480, EC 2.7.2.4). Catalysed by aspartate kinase: HPOKI102_06520.
(2) 4-Phospho-L-aspartate => L-Aspartate 4-semialdehyde. L-Aspartate 4-semialdehyde + Orthophosphate + NADP+ <=> 4-Phospho-L-aspartate + NADPH + H+ (R02291, EC 1.2.1.11). Catalysed by aspartate-semialdehyde dehydrogenase: HPOKI102_06275.
(3) L-Aspartate 4-semialdehyde <=> L-Homoserine. L-Homoserine + NAD+ <=> L-Aspartate 4-semialdehyde + NADH + H+ (R01773, EC 1.1.1.3). Catalysed by homoserine dehydrogenase: HPOKI102_02930. Alternatively: L-Homoserine + NADP+ <=> L-Aspartate 4-semialdehyde + NADPH + H+ (R01775, EC 1.1.1.3). Catalysed by homoserine dehydrogenase: HPOKI102_02930.
(4) L-Homoserine <=> O-Succinyl-L-homoserine. Reaction R01777. No gene is listed for this step.
(5) O-Succinyl-L-homoserine => L-Cystathionine. Reaction R03260. No gene is listed for this step.
(6) From the product of step 3: L-Homoserine => O-Phospho-L-homoserine. ATP + L-Homoserine <=> ADP + O-Phospho-L-homoserine (R01771, EC 2.7.1.39). Catalysed by homoserine kinase: HPOKI102_02290.
(7) O-Phospho-L-homoserine => L-Cystathionine. Reaction R13363. No gene is listed for this step.
(8) L-Cystathionine => L-Homocysteine. L-Cystathionine + H2O <=> L-Homocysteine + Ammonia + Pyruvate (R01286, EC 4.4.1.13). Catalysed by cysteine-S-conjugate beta-lyase: HPOKI102_00830.
(9) L-Homocysteine => L-Methionine. Reaction R00946 or R04405. No gene is listed for this step.

## Methionine degradation (module M00035, partly present)
(1) L-Methionine => S-Adenosyl-L-methionine. Orthophosphate + Diphosphate + S-Adenosyl-L-methionine <=> ATP + L-Methionine + H2O (R00177, EC 2.5.1.6). Catalysed by S-adenosylmethionine synthetase: HPOKI102_01280.
(2) S-Adenosyl-L-methionine => S-Adenosyl-L-homocysteine. S-Adenosyl-L-methionine + DNA cytosine <=> S-Adenosyl-L-homocysteine + 5-Methylcytosine in DNA (R04858, EC 2.1.1.37). Catalysed by DNA (cytosine-5)-methyltransferase 1: HPOKI102_00510, HPOKI102_02605, HPOKI102_05910.
(3) S-Adenosyl-L-homocysteine => L-Homocysteine. Reaction R00192. No gene is listed for this step.
(4) L-Serine + L-Homocysteine => L-Cystathionine. Reaction R01290. No gene is listed for this step.

## Further reactions
S-Adenosylmethioninamine => 5'-Methylthioadenosine. S-Adenosylmethioninamine + Putrescine <=> 5'-Methylthioadenosine + Spermidine (R01920, EC 2.5.1.16). Catalysed by spermidine synthase: speE (HPOKI102_02870).
5'-Methylthioadenosine => 5-Methylthio-D-ribose. 5'-Methylthioadenosine + H2O <=> Adenine + 5-Methylthio-D-ribose (R01401, EC 3.2.2.9). Catalysed by adenosylhomocysteine/aminodeoxyfutalosine nucleosidase: HPOKI102_00730.
S-Adenosyl-L-homocysteine => S-Ribosyl-L-homocysteine. S-Adenosyl-L-homocysteine + H2O <=> S-Ribosyl-L-homocysteine + Adenine (R00194, EC 3.2.2.9). Catalysed by adenosylhomocysteine/aminodeoxyfutalosine nucleosidase: HPOKI102_00730.
S-Ribosyl-L-homocysteine => L-Homocysteine. S-Ribosyl-L-homocysteine <=> (S)-4,5-Dihydroxypentane-2,3-dione + L-Homocysteine (R01291, EC 4.4.1.21). Catalysed by S-ribosylhomocysteine lyase: HPOKI102_00825.
2-Oxobutanoate <=> (S)-2-Aminobutanoate. (S)-2-Aminobutanoate + 2-Oxoglutarate <=> 2-Oxobutanoate + L-Glutamate (R10991, EC 2.6.1.42). Catalysed by branched-chain amino acid aminotransferase: HPOKI102_07420.
L-Cysteine <=> Pyruvate. L-Cysteine + H2O <=> Hydrogen sulfide + Pyruvate + Ammonia (R00782, EC 4.4.1.13). Catalysed by cysteine-S-conjugate beta-lyase: HPOKI102_00830.
3-Sulfino-L-alanine => 3-Sulfinylpyruvate. 3-Sulfino-L-alanine + 2-Oxoglutarate <=> 3-Sulfinylpyruvate + L-Glutamate (R02619, EC 2.6.1.1). Catalysed by aspartate aminotransferase: HPOKI102_03655.
L-Cysteine <=> Mercaptopyruvate. L-Cysteine + 2-Oxoglutarate <=> Mercaptopyruvate + Glutamate (R00896, EC 2.6.1.1). Catalysed by aspartate aminotransferase: HPOKI102_03655.
L-Cysteate <=> 3-Sulfopyruvate. L-Cysteate + 2-Oxoglutarate <=> 3-Sulfopyruvate + L-Glutamate (R02433, EC 2.6.1.1). Catalysed by aspartate aminotransferase: HPOKI102_03655.
L-Cystine => Thiocysteine. L-Cystine + H2O <=> Pyruvate + Ammonia + Thiocysteine (R02408, EC 4.4.1.13). Catalysed by cysteine-S-conjugate beta-lyase: HPOKI102_00830.
L-Serine => Dehydroalanine. L-Serine <=> Dehydroalanine + H2O (R00590, EC 4.3.1.17). Catalysed by L-serine dehydratase: HPOKI102_00945.
3-Phosphonooxypyruvate <=> 3-Phospho-D-glycerate. 3-Phospho-D-glycerate + NAD+ <=> 3-Phosphonooxypyruvate + NADH + H+ (R01513, EC 1.1.1.95). Catalysed by D-3-phosphoglycerate dehydrogenase / 2-oxoglutarate reductase: HPOKI102_05550.
O-Phospho-L-serine => L-Cysteine. O-Phospho-L-serine + Hydrogen sulfide <=> L-Cysteine + Orthophosphate (R07274, EC 2.5.1.47). Catalysed by cysteine synthase: HPOKI102_00835.

## Modules complete in this genome
Cysteine biosynthesis, serine => cysteine (M00021)
